model_iRV930 (hongzhonglu/AlphaGEM): genome-scale metabolic model of an organism or community that the file does not name
File File S4 - iRV781.xml in the GitHub repository hongzhonglu/AlphaGEM.

The model has 1221 reactions, 1123 metabolites and 781 genes. Metabolites by compartment: CYTOPLASM 642, extracellular 391, mitochondrial 90.

Subsystems (reactions, genes):
- Drains pathway: 196, 0
- Transporters pathway: 174, 214
- Reactions with no subsystem: 114, 115
- Biosynthesis of amino acids: 100, 86
- Carbon metabolism: 69, 72
- Fatty acid metabolism: 62, 22
- Fatty acid biosynthesis: 51, 12
- Purine metabolism: 51, 38
- Pyrimidine metabolism: 48, 24
- 2-Oxocarboxylic acid metabolism: 39, 27
- Glycerophospholipid metabolism: 34, 39
- Cysteine and methionine metabolism: 32, 27
- Pyruvate metabolism: 31, 36
- Glycine, serine and threonine metabolism: 27, 21
- Glycolysis / Gluconeogenesis: 26, 30
- One carbon pool by folate: 26, 13
- Citrate cycle (TCA cycle): 24, 24
- Alanine, aspartate and glutamate metabolism: 23, 26
- Folate biosynthesis: 23, 9
- Phenylalanine, tyrosine and tryptophan biosynthesis: 22, 15
- Nicotinate and nicotinamide metabolism: 20, 13
- Aminoacyl-tRNA biosynthesis: 20, 32
- Amino sugar and nucleotide sugar metabolism: 20, 26
- Pentose phosphate pathway: 19, 21
- Tyrosine metabolism: 18, 9
- Steroid biosynthesis: 17, 16
- Valine, leucine and isoleucine biosynthesis: 17, 10
- Spontaneous: 17, 6
- Methane metabolism: 17, 21
- Starch and sucrose metabolism: 15, 18
- Inositol phosphate metabolism: 15, 14
- Fructose and mannose metabolism: 15, 20
- Lysine biosynthesis: 14, 9
- Arginine and proline metabolism: 14, 9
- Glyoxylate and dicarboxylate metabolism: 14, 18
- Glycerolipid metabolism: 13, 26
- Arginine biosynthesis: 13, 18
- Riboflavin metabolism: 13, 9
- Biosynthesis of unsaturated fatty acids: 13, 9
- Pantothenate and CoA biosynthesis: 12, 12
- Terpenoid backbone biosynthesis: 12, 9
- Glutathione metabolism: 12, 16
- Ubiquinone and other terpenoid-quinone biosynthesis: 11, 8
- Butanoate metabolism: 10, 13
- Histidine metabolism: 10, 7
- Biomass Pathway: 10, 0
- Oxidative phosphorylation: 10, 17
- Tryptophan metabolism: 10, 6
- Fatty acid degradation: 9, 6
- Galactose metabolism: 9, 8
- Vitamin B6 metabolism: 9, 6
- Lysine degradation: 9, 5
- Sphingolipid metabolism: 9, 12
- Sulfur metabolism: 7, 9
- Thiamine metabolism: 7, 3
- Pentose and glucuronate interconversions: 7, 11
- Valine, leucine and isoleucine degradation: 6, 5
- Nitrogen metabolism: 6, 5
- beta-Alanine metabolism: 5, 4
- Cyanoamino acid metabolism: 5, 3
- Selenocompound metabolism: 4, 3
- Streptomycin biosynthesis: 4, 5
- Phenylalanine metabolism: 4, 5
- Glucosinolate biosynthesis: 3, 2
- Carbapenem biosynthesis: 3, 2
- D-Glutamine and D-glutamate metabolism: 3, 7
- Drug metabolism - other enzymes: 3, 3
- Propanoate metabolism: 3, 3
- Atrazine degradation: 2, 1
- Monobactam biosynthesis: 2, 2
- Drug metabolism - cytochrome P450: 2, 2
- Porphyrin and chlorophyll metabolism: 2, 3
- Ascorbate and aldarate metabolism: 2, 1
- Styrene degradation: 2, 3
- Fatty acid elongation: 2, 3
- Synthesis and degradation of ketone bodies: 2, 2
- Tropane, piperidine and pyridine alkaloid biosynthesis: 2, 4
- Non enzymatic: 2, 0
- Benzoxazinoid biosynthesis: 1, 0
- C5-Branched dibasic acid metabolism: 1, 1
- Novobiocin biosynthesis: 1, 3
- Taurine and hypotaurine metabolism: 1, 0
- Neomycin, kanamycin and gentamicin biosynthesis: 1, 3

Biomass reaction 0.066e-RNA+0.4e-Carbohydrate+0.029e-Cofactor+0.026e-DNA+0.059e-Lipid+0.42e-Protein=>1e-Biomass: 0.059 e-Lipid + 23.346 ATP + 0.066 e-DNA + 0.4 e-Carbohydrate + 0.026 e-RNA + 0.42 e-Protein + 0.029 e-Cofactor + 23.346 H2O => 23.346 ADP + e-Biomass + 23.346 Orthophosphate